KBase model GCF_001750165.1: Transport, Vacuolar
Organism: Pseudoalteromonas luteoviolacea
3 reactions and 5 genes.
The model file names no subsystems; reactions are grouped by the subsystem or pathway that their identifiers have in BiGG, VMH, KEGG or MetaCyc, so a group may be only a fragment of its pathway.

reaction | equation | compartment | EC | gene rule | PMID
rxn05319_c0: H2Ot5 | H2O [cytosol] → H2O [extracellular space] | several | - | - | -
rxn05297_c0: GLUt2 | L-Glutamate [extracellular space] + H+ [extracellular space] ⇌ L-Glutamate [cytosol] + H+ [cytosol] | several | - | S4054249_RS15360 and S4054249_RS25245 | -
rxn05305_c0: L-lysine transport out via proton antiport reversible | L-Lysine [cytosol] + H+ [extracellular space] ⇌ L-Lysine [extracellular space] + H+ [cytosol] | several | - | S4054249_RS25745 and S4054249_RS03115 and S4054249_RS07835 | -

Genes: S4054249_RS15360, S4054249_RS25245, S4054249_RS25745, S4054249_RS03115, S4054249_RS07835